One subsystem of blankName (saracardoso/Metabolic_Models), a genome-scale metabolic model of Homo sapiens: 21 reactions and 78 genes.

1. MAR00787, EC 3.2.1.45
   glucosylceramide pool + H2O → ceramide pool + glucose  (lysosome)
   Genes: GBA1 or SAPCD1

2. MAR00794, EC 3.1.6.2
   dehydroepiandrosterone sulfate + H2O → dehydroepiandrosterone + H+ + sulfate  (cytosol)
   Genes: STS Closed in the default model.

3. MAR00797, EC 3.1.4.12
   H2O + SM pool → ceramide pool + H+ + phosphocholine  (lysosome)
   Genes: SMPD3 or SMPD2 or SMPD4 or SMPD1 or ENPP7 Closed in the default model.

4. MAR00808, EC 3.2.1.52
   globoside + H2O → globotriaosylceramide + N-acetylgalactosamine  (lysosome)
   Genes: HEXB or HEXD or HEXA

5. MAR00804, EC 3.2.1.52
   globotriaosylceramide + H2O → galactose + LacCer pool  (lysosome)
   Genes: HEXB or HEXD or HEXA

6. MAR00832, EC 3.2.1.23
   GM1 + H2O → galactose + GM2  (lysosome)
   Genes: LCT and GLB1L and GLB1 and TMPPE Closed in the default model.

7. MAR00835
   GM2 + GM2A → GM2A-GM2  (lysosome)
   Genes: GM2A

8. MAR00836, EC 3.2.1.52
   GM2A-GM2 + H2O → GM2A + GM3 + N-acetylgalactosamine  (lysosome)
   Genes: HEXB or HEXD or HEXA

9. MAR00826, EC 3.2.1.18
   GM3 + H2O → LacCer pool + N-acetylneuraminate  (lysosome)
   Genes: NEU2 or NEU3 or NEU4 or NEU1

10. MAR00914, EC 3.2.1.46
   H2O + psychosine → galactose + sphingosine  (lysosome)
   Genes: GALC
   Evidence: PMID 8281145 Closed in the default model.

11. MAR00919, EC 2.4.1.45
   ceramide pool + UDP-galactose → D-galactosyl-N-acylsphingosine + H+ + UDP  (cytosol)
   Genes: UGT8
   Evidence: PMID 9125199, 423891, 423891, 423891, 9125199, 9125199 Closed in the default model.

12. MAR00924, EC 2.4.1.-
   D-galactosyl-N-acylsphingosine + UDP-galactose → digalactosylceramide + H+ + UDP  (cytosol)
   Genes: GLT8D1 or B4GALT7 or PIGV or PIGB or POMGNT1 or B4GALT1 or UGGT2 or GALNTL5 or GALNT7 or B4GALT2 or A4GNT or B4GALT6 or PIGZ or GLT8D2 or B4GALT4 or GCNT7 or STT3A or UGGT1 or B4GALNT3 or PIGM or OGT or GBGT1 or B3GNT7 or B4GALT5 or B4GALT3 or B3GALT2 or B3GALNT2 or POGLUT1 or STT3B or B4GALNT2 or MGAT5B or B3GNT2 or B3GALT1 or FUT9 or POFUT3 or QTGAL or B3GNT4 or B3GNT5 or B3GNT8 or B3GNT3 or FUT7 or B4GALNT4 or B3GALT5 or B3GLCT or ALG1L1P or FUT4 or POFUT4 or B3GNT6 or GLT6D1 or MGAT4D or B3GNT9 or ALG1L2
   Evidence: PMID 7930586, 7930586, 7930586

13. MAR00920, EC 2.4.1.45
   ceramide pool + UDP-galactose → D-galactosyl-N-acylsphingosine + H+ + UDP  (Golgi apparatus)
   Genes: UGT8
   Evidence: PMID 9125199, 423891, 423891, 423891, 9125199, 9125199 Closed in the default model.

14. MAR00925, EC 2.4.1.-
   D-galactosyl-N-acylsphingosine + UDP-galactose → digalactosylceramide + H+ + UDP  (Golgi apparatus)
   Genes: GLT8D1 or B4GALT7 or PIGV or PIGB or POMGNT1 or B4GALT1 or UGGT2 or GALNTL5 or GALNT7 or B4GALT2 or A4GNT or B4GALT6 or PIGZ or GLT8D2 or B4GALT4 or GCNT7 or STT3A or UGGT1 or B4GALNT3 or PIGM or OGT or GBGT1 or B3GNT7 or B4GALT5 or B4GALT3 or B3GALT2 or B3GALNT2 or POGLUT1 or STT3B or B4GALNT2 or MGAT5B or B3GNT2 or B3GALT1 or FUT9 or POFUT3 or QTGAL or B3GNT4 or B3GNT5 or B3GNT8 or B3GNT3 or FUT7 or B4GALNT4 or B3GALT5 or B3GLCT or ALG1L1P or FUT4 or POFUT4 or B3GNT6 or GLT6D1 or MGAT4D or B3GNT9 or ALG1L2
   Evidence: PMID 7930586, 7930586, 7930586 Closed in the default model.

15. MAR00921, EC 2.4.1.45
   ceramide pool + UDP-galactose → D-galactosyl-N-acylsphingosine + H+ + UDP  (endoplasmic reticulum)
   Genes: UGT8
   Evidence: PMID 9125199, 423891, 423891, 423891, 9125199, 9125199 Closed in the default model.

16. MAR00926, EC 2.4.1.-
   glucosylceramide pool + UDP-galactose → H+ + LacCer pool + UDP  (cytosol)
   Genes: GLT8D1 or B4GALT7 or PIGV or PIGB or POMGNT1 or B4GALT1 or UGGT2 or GALNTL5 or GALNT7 or B4GALT2 or A4GNT or B4GALT6 or PIGZ or GLT8D2 or B4GALT4 or GCNT7 or STT3A or UGGT1 or B4GALNT3 or PIGM or OGT or GBGT1 or B3GNT7 or B4GALT5 or B4GALT3 or B3GALT2 or B3GALNT2 or POGLUT1 or STT3B or B4GALNT2 or MGAT5B or B3GNT2 or B3GALT1 or FUT9 or POFUT3 or QTGAL or B3GNT4 or B3GNT5 or B3GNT8 or B3GNT3 or FUT7 or B4GALNT4 or B3GALT5 or B3GLCT or ALG1L1P or FUT4 or POFUT4 or B3GNT6 or GLT6D1 or MGAT4D or B3GNT9 or ALG1L2
   Evidence: PMID 11172001, 11172001, 11172001 Closed in the default model.

17. N-Acylsphingosine Galactosyltransferase, EC 2.4.1.47
   UDP-galactose + ceramide pool → H+ + UDP + D-galactosyl-N-acylsphingosine  (extracellular)
   Evidence: PMID 423891, 9125199 Closed in the default model.

18. N-Acylsphingosine Galactosyltransferase, EC 2.4.1.47
   UDP-galactose + ceramide pool → H+ + UDP + D-galactosyl-N-acylsphingosine  (nucleus)
   Evidence: PMID 423891, 9125199 Closed in the default model.

19. MAR00790, EC 3.1.6.8
   H2O + sulfatide → D-galactosyl-N-acylsphingosine + H+ + sulfate  (lysosome)
   Genes: ARSD or ARSA or ARSL Closed in the default model.

20. MAR00792, EC 2.8.2.11
   D-galactosyl-N-acylsphingosine + PAPS → H+ + PAP + sulfatide  (lysosome)
   Genes: GAL3ST1 Closed in the default model.

21. MAR00793, EC 3.2.1.46
   D-galactosyl-N-acylsphingosine + H2O → ceramide pool + glucose  (lysosome)
   Genes: GALC Closed in the default model.

Genes: GBA1, SAPCD1, ARSD, ARSA, ARSL, GAL3ST1, GALC, STS, SMPD3, SMPD2, SMPD4, SMPD1, ENPP7, HEXB, HEXD, HEXA, NEU2, NEU3, NEU4, NEU1, LCT, GLB1L, GLB1, TMPPE, GM2A, UGT8, GLT8D1, B4GALT7, PIGV, PIGB, POMGNT1, B4GALT1, UGGT2, GALNTL5, GALNT7, B4GALT2, A4GNT, B4GALT6, PIGZ, GLT8D2, B4GALT4, GCNT7, STT3A, UGGT1, B4GALNT3, PIGM, OGT, GBGT1, B3GNT7, B4GALT5, B4GALT3, B3GALT2, B3GALNT2, POGLUT1, STT3B, B4GALNT2, MGAT5B, B3GNT2, B3GALT1, FUT9, POFUT3, QTGAL, B3GNT4, B3GNT5, B3GNT8, B3GNT3, FUT7, B4GALNT4, B3GALT5, B3GLCT, ALG1L1P, FUT4, POFUT4, B3GNT6, GLT6D1, MGAT4D, B3GNT9, ALG1L2

Subsystem: Glycosphingolipid metabolism